# Biosynthesis of amino acids - Bordetella parapertussis 12822
KEGG pathway bpa01230
Organism: Bordetella parapertussis 12822 (Prokaryotes > Bacteria > Betaproteobacteria > Bordetella)
Projected from a reference pathway through KEGG orthologs, so not all of it need apply to this organism.
Class: Pathway map

Valine/isoleucine biosynthesis, pyruvate => valine / 2-oxobutanoate => isoleucine (module M00019, complete in this genome)
(1) Pyruvate => (S)-2-Acetolactate. (S)-2-Acetolactate + CO2 <=> 2 Pyruvate (R00226, EC 2.2.1.6). Catalysed by acetolactate synthase I/II/III large subunit: BPP0334, BPP0829, BPP1002, ilvG (BPP1210), ilvG (BPP1571), BPP3371, ilvI (BPP3437), BPP4381; acetolactate synthase I/III small subunit: ilvH (BPP3436).
(2) (S)-2-Acetolactate <=> 3-Hydroxy-3-methyl-2-oxobutanoic acid (R05071, EC 1.1.1.86). Catalysed by ketol-acid reductoisomerase: ilvC (BPP3435).
(3) 3-Hydroxy-3-methyl-2-oxobutanoic acid => (R)-2,3-Dihydroxy-3-methylbutanoate. (R)-2,3-Dihydroxy-3-methylbutanoate + NADP+ <=> 3-Hydroxy-3-methyl-2-oxobutanoic acid + NADPH + H+ (R04440, EC 1.1.1.86). Catalysed by ketol-acid reductoisomerase: ilvC.
* Alternative to steps 2-3: (S)-2-Acetolactate => (R)-2,3-Dihydroxy-3-methylbutanoate. (R)-2,3-Dihydroxy-3-methylbutanoate + NADP+ <=> (S)-2-Acetolactate + NADPH + H+ (R04439, EC 1.1.1.86). Catalysed by ketol-acid reductoisomerase: ilvC.
(4) (R)-2,3-Dihydroxy-3-methylbutanoate => 3-Methyl-2-oxobutanoic acid. (R)-2,3-Dihydroxy-3-methylbutanoate <=> 3-Methyl-2-oxobutanoic acid + H2O (R04441, EC 4.2.1.9). Catalysed by dihydroxy-acid dehydratase: ilvD (BPP0429), ilvD (BPP1380), ilvD (BPP3770).
(5) 3-Methyl-2-oxobutanoic acid <=> L-Valine. L-Valine + 2-Oxoglutarate <=> 3-Methyl-2-oxobutanoic acid + L-Glutamate (R01214, EC 2.6.1.42). Catalysed by branched-chain amino acid aminotransferase: BPP3341, ilvE (BPP3551).
(6) New starting compound: 2-Oxobutanoate => (S)-2-Aceto-2-hydroxybutanoate. Pyruvate + 2-Oxobutanoate <=> (S)-2-Aceto-2-hydroxybutanoate + CO2 (R08648, EC 2.2.1.6). Catalysed by acetolactate synthase I/II/III large subunit: BPP0334, BPP0829, BPP1002, ilvG, BPP3371, ilvI, BPP4381; acetolactate synthase I/III small subunit: ilvH.
(7) (S)-2-Aceto-2-hydroxybutanoate <=> (R)-3-Hydroxy-3-methyl-2-oxopentanoate (R05069, EC 1.1.1.86). Catalysed by ketol-acid reductoisomerase: ilvC.
(8) (R)-3-Hydroxy-3-methyl-2-oxopentanoate => (R)-2,3-Dihydroxy-3-methylpentanoate. (R)-2,3-Dihydroxy-3-methylpentanoate + NADP+ <=> (R)-3-Hydroxy-3-methyl-2-oxopentanoate + NADPH + H+ (R05068, EC 1.1.1.86). Catalysed by ketol-acid reductoisomerase: ilvC.
(9) (R)-2,3-Dihydroxy-3-methylpentanoate => (S)-3-Methyl-2-oxopentanoic acid. (R)-2,3-Dihydroxy-3-methylpentanoate <=> (S)-3-Methyl-2-oxopentanoic acid + H2O (R05070, EC 4.2.1.9). Catalysed by dihydroxy-acid dehydratase: ilvD.
(10) (S)-3-Methyl-2-oxopentanoic acid <=> L-Isoleucine. L-Isoleucine + 2-Oxoglutarate <=> (S)-3-Methyl-2-oxopentanoic acid + L-Glutamate (R02199, EC 2.6.1.42). Catalysed by branched-chain amino acid aminotransferase: BPP3341, ilvE.

Lysine biosynthesis, succinyl-DAP pathway, aspartate => lysine (module M00016, complete in this genome)
(1) L-Aspartate => 4-Phospho-L-aspartate. ATP + L-Aspartate <=> ADP + 4-Phospho-L-aspartate (R00480, EC 2.7.2.4). Catalysed by aspartate kinase: ask (BPP2287).
(2) 4-Phospho-L-aspartate => L-Aspartate 4-semialdehyde. L-Aspartate 4-semialdehyde + Orthophosphate + NADP+ <=> 4-Phospho-L-aspartate + NADPH + H+ (R02291, EC 1.2.1.11). Catalysed by aspartate-semialdehyde dehydrogenase: asd (BPP1945).
(3) L-Aspartate 4-semialdehyde => (2S,4S)-4-Hydroxy-2,3,4,5-tetrahydrodipicolinate. L-Aspartate 4-semialdehyde + Pyruvate <=> (2S,4S)-4-Hydroxy-2,3,4,5-tetrahydrodipicolinate + H2O (R10147, EC 4.3.3.7). Catalysed by 4-hydroxy-tetrahydrodipicolinate synthase: BPP0103, dapA (BPP0679), dapA (BPP2260), BPP3108.
(4) (2S,4S)-4-Hydroxy-2,3,4,5-tetrahydrodipicolinate => 2,3,4,5-Tetrahydrodipicolinate. 2,3,4,5-Tetrahydrodipicolinate + NAD+ + H2O <=> (2S,4S)-4-Hydroxy-2,3,4,5-tetrahydrodipicolinate + NADH + H+ (R04198, EC 1.17.1.8). Catalysed by 4-hydroxy-tetrahydrodipicolinate reductase: dapB (BPP3496). Alternatively: 2,3,4,5-Tetrahydrodipicolinate + NADP+ + H2O <=> (2S,4S)-4-Hydroxy-2,3,4,5-tetrahydrodipicolinate + NADPH + H+ (R04199, EC 1.17.1.8). Catalysed by 4-hydroxy-tetrahydrodipicolinate reductase: dapB.
(5) 2,3,4,5-Tetrahydrodipicolinate => N-Succinyl-2-L-amino-6-oxoheptanedioate. Succinyl-CoA + 2,3,4,5-Tetrahydrodipicolinate + H2O <=> CoA + N-Succinyl-2-L-amino-6-oxoheptanedioate (R04365, EC 2.3.1.117). Catalysed by 2,3,4,5-tetrahydropyridine-2,6-dicarboxylate N-succinyltransferase: dapD (BPP1995).
(6) N-Succinyl-2-L-amino-6-oxoheptanedioate => N-Succinyl-LL-2,6-diaminoheptanedioate. N-Succinyl-LL-2,6-diaminoheptanedioate + 2-Oxoglutarate <=> N-Succinyl-2-L-amino-6-oxoheptanedioate + L-Glutamate (R04475, EC 2.6.1.17). Catalysed by acetylornithine/N-succinyldiaminopimelate aminotransferase: argD (BPP2543), argM (BPP4365); N-succinyldiaminopimelate aminotransferase: dapC (BPP1996).
(7) N-Succinyl-LL-2,6-diaminoheptanedioate => LL-2,6-Diaminoheptanedioate. N-Succinyl-LL-2,6-diaminoheptanedioate + H2O <=> Succinate + LL-2,6-Diaminoheptanedioate (R02734, EC 3.5.1.18). Catalysed by succinyl-diaminopimelate desuccinylase: BPP1295, dapE (BPP1994).
(8) LL-2,6-Diaminoheptanedioate <=> meso-2,6-Diaminoheptanedioate (R02735, EC 5.1.1.7). Catalysed by diaminopimelate epimerase: dapF (BPP0189).
(9) meso-2,6-Diaminoheptanedioate => L-Lysine. meso-2,6-Diaminoheptanedioate <=> L-Lysine + CO2 (R00451, EC 4.1.1.20). Catalysed by diaminopimelate decarboxylase: lysA (BPP0068).

Shikimate pathway, phosphoenolpyruvate + erythrose-4P => chorismate (module M00022, complete in this genome)
(1) Phosphoenolpyruvate + D-Erythrose 4-phosphate => 2-Dehydro-3-deoxy-D-arabino-heptonate 7-phosphate. Phosphoenolpyruvate + D-Erythrose 4-phosphate + H2O <=> 2-Dehydro-3-deoxy-D-arabino-heptonate 7-phosphate + Orthophosphate (R01826, EC 2.5.1.54). Catalysed by 3-deoxy-7-phosphoheptulonate synthase: aroG (BPP1356), aroG (BPP2488).
(2) 2-Dehydro-3-deoxy-D-arabino-heptonate 7-phosphate => 3-Dehydroquinate. 2-Dehydro-3-deoxy-D-arabino-heptonate 7-phosphate <=> 3-Dehydroquinate + Orthophosphate (R03083, EC 4.2.3.4). Catalysed by 3-dehydroquinate synthase: aroB (BPP0072).
(3) 3-Dehydroquinate => 3-Dehydroshikimate. 3-Dehydroquinate <=> 3-Dehydroshikimate + H2O (R03084, EC 4.2.1.10). Catalysed by 3-dehydroquinate dehydratase II: aroQ (BPP3918).
(4) 3-Dehydroshikimate => Shikimate. Shikimate + NADP+ <=> 3-Dehydroshikimate + NADPH + H+ (R02413, EC 1.1.1.25). Catalysed by shikimate dehydrogenase: aroE (BPP3924).
(5) Shikimate => Shikimate 3-phosphate. ATP + Shikimate <=> ADP + Shikimate 3-phosphate (R02412, EC 2.7.1.71). Catalysed by shikimate kinase: aroK (BPP0071).
(6) Shikimate 3-phosphate => 5-O-(1-Carboxyvinyl)-3-phosphoshikimate. Phosphoenolpyruvate + Shikimate 3-phosphate <=> Orthophosphate + 5-O-(1-Carboxyvinyl)-3-phosphoshikimate (R03460, EC 2.5.1.19). Catalysed by 3-phosphoshikimate 1-carboxyvinyltransferase: aroA (BPP3130).
(7) 5-O-(1-Carboxyvinyl)-3-phosphoshikimate => Chorismate. 5-O-(1-Carboxyvinyl)-3-phosphoshikimate <=> Chorismate + Orthophosphate (R01714, EC 4.2.3.5). Catalysed by chorismate synthase: aroC (BPP1923).

Histidine biosynthesis, PRPP => histidine (module M00026, complete in this genome)
(1) 5-Phospho-alpha-D-ribose 1-diphosphate => 1-(5-Phospho-D-ribosyl)-ATP. 1-(5-Phospho-D-ribosyl)-ATP + Diphosphate <=> ATP + 5-Phospho-alpha-D-ribose 1-diphosphate (R01071, EC 2.4.2.17). Catalysed by ATP phosphoribosyltransferase: hisG (BPP4266); ATP phosphoribosyltransferase regulatory subunit: BPP2845.
(2) 1-(5-Phospho-D-ribosyl)-ATP => Phosphoribosyl-AMP. 1-(5-Phospho-D-ribosyl)-ATP + H2O <=> Phosphoribosyl-AMP + Diphosphate (R04035, EC 3.6.1.31). Catalysed by phosphoribosyl-ATP pyrophosphohydrolase: hisE (BPP4274).
(3) Phosphoribosyl-AMP => 5-(5-Phospho-D-ribosylaminoformimino)-1-(5-phosphoribosyl)-imidazole-4-carboxamide. Phosphoribosyl-AMP + H2O <=> 5-(5-Phospho-D-ribosylaminoformimino)-1-(5-phosphoribosyl)-imidazole-4-carboxamide (R04037, EC 3.5.4.19). Catalysed by phosphoribosyl-AMP cyclohydrolase: hisI (BPP4273).
(4) 5-(5-Phospho-D-ribosylaminoformimino)-1-(5-phosphoribosyl)-imidazole-4-carboxamide <=> N-(5'-Phospho-D-1'-ribulosylformimino)-5-amino-1-(5''-phospho-D-ribosyl)-4-imidazolecarboxamide (R04640, EC 5.3.1.16). Catalysed by phosphoribosylformimino-5-aminoimidazole carboxamide ribotide isomerase: hisA (BPP4271).
(5) N-(5'-Phospho-D-1'-ribulosylformimino)-5-amino-1-(5''-phospho-D-ribosyl)-4-imidazolecarboxamide => D-erythro-1-(Imidazol-4-yl)glycerol 3-phosphate. N-(5'-Phospho-D-1'-ribulosylformimino)-5-amino-1-(5''-phospho-D-ribosyl)-4-imidazolecarboxamide + L-Glutamine <=> D-erythro-1-(Imidazol-4-yl)glycerol 3-phosphate + 1-(5'-Phosphoribosyl)-5-amino-4-imidazolecarboxamide + L-Glutamate (R04558, EC 4.3.2.10). Catalysed by imidazole glycerol-phosphate synthase subunit HisF: hisF (BPP4272); imidazole glycerol-phosphate synthase subunit HisH: hisH (BPP4270).
(6) D-erythro-1-(Imidazol-4-yl)glycerol 3-phosphate => 3-(Imidazol-4-yl)-2-oxopropyl phosphate. D-erythro-1-(Imidazol-4-yl)glycerol 3-phosphate <=> 3-(Imidazol-4-yl)-2-oxopropyl phosphate + H2O (R03457, EC 4.2.1.19). Catalysed by imidazoleglycerol-phosphate dehydratase: hisB (BPP4269).
(7) 3-(Imidazol-4-yl)-2-oxopropyl phosphate => L-Histidinol phosphate. L-Histidinol phosphate + 2-Oxoglutarate <=> 3-(Imidazol-4-yl)-2-oxopropyl phosphate + L-Glutamate (R03243, EC 2.6.1.9). Catalysed by histidinol-phosphate aminotransferase: his1 (BPP2850), hisC (BPP4268).
(8) L-Histidinol phosphate => L-Histidinol. Reaction R03013. No gene is listed for this step.
(9) L-Histidinol => L-Histidinal. L-Histidinol + NAD+ <=> L-Histidinal + NADH + H+ (R03012, EC 1.1.1.23). Catalysed by histidinol dehydrogenase: hisD (BPP4267).
(10) L-Histidinal => L-Histidine. L-Histidinal + H2O + NAD+ <=> L-Histidine + NADH + H+ (R01163, EC 1.1.1.23). Catalysed by histidinol dehydrogenase: hisD.

Tryptophan biosynthesis, chorismate => tryptophan (module M00023, complete in this genome)
(1) Chorismate => Anthranilate. Chorismate + Ammonia <=> Anthranilate + Pyruvate + H2O (R00985, EC 4.1.3.27). Catalysed by anthranilate synthase component I: trpE (BPP4156); anthranilate synthase component II: trpG (BPP4157). Alternatively: Chorismate + L-Glutamine <=> Anthranilate + Pyruvate + L-Glutamate (R00986, EC 4.1.3.27). Catalysed by anthranilate synthase component I: trpE; anthranilate synthase component II: trpG.
(2) Anthranilate => N-(5-Phospho-D-ribosyl)anthranilate. N-(5-Phospho-D-ribosyl)anthranilate + Diphosphate <=> Anthranilate + 5-Phospho-alpha-D-ribose 1-diphosphate (R01073, EC 2.4.2.18). Catalysed by anthranilate phosphoribosyltransferase: trpD (BPP4158).
(3) N-(5-Phospho-D-ribosyl)anthranilate <=> 1-(2-Carboxyphenylamino)-1-deoxy-D-ribulose 5-phosphate (R03509, EC 5.3.1.24). Catalysed by phosphoribosylanthranilate isomerase: trpF (BPP1951).
(4) 1-(2-Carboxyphenylamino)-1-deoxy-D-ribulose 5-phosphate => Indoleglycerol phosphate. 1-(2-Carboxyphenylamino)-1-deoxy-D-ribulose 5-phosphate <=> Indoleglycerol phosphate + CO2 + H2O (R03508, EC 4.1.1.48). Catalysed by indole-3-glycerol phosphate synthase: trpC (BPP4159).
(5) Indoleglycerol phosphate => L-Tryptophan. L-Serine + Indoleglycerol phosphate <=> L-Tryptophan + D-Glyceraldehyde 3-phosphate + H2O (R02722, EC 4.2.1.20). Catalysed by tryptophan synthase alpha chain: trpA (BPP3322); tryptophan synthase beta chain: trpB (BPP3323).

Ornithine biosynthesis, glutamate => ornithine (module M00028, complete in this genome)
(1) L-Glutamate => N-Acetyl-L-glutamate. Acetyl-CoA + L-Glutamate <=> CoA + N-Acetyl-L-glutamate (R00259, EC 2.3.1.1). Catalysed by glutamate N-acetyltransferase / amino-acid N-acetyltransferase: argJ (BPP3953); amino-acid N-acetyltransferase: argA (BPP1704).
(2) N-Acetyl-L-glutamate => N-Acetyl-L-glutamate 5-phosphate. ATP + N-Acetyl-L-glutamate <=> ADP + N-Acetyl-L-glutamate 5-phosphate (R02649, EC 2.7.2.8). Catalysed by acetylglutamate kinase: argB (BPP4047).
(3) N-Acetyl-L-glutamate 5-phosphate => N-Acetyl-L-glutamate 5-semialdehyde. N-Acetyl-L-glutamate 5-semialdehyde + Orthophosphate + NADP+ <=> N-Acetyl-L-glutamate 5-phosphate + NADPH + H+ (R03443, EC 1.2.1.38). Catalysed by N-acetyl-gamma-glutamyl-phosphate reductase: argC (BPP3882).
(4) N-Acetyl-L-glutamate 5-semialdehyde => N-Acetylornithine. N-Acetylornithine + 2-Oxoglutarate <=> N-Acetyl-L-glutamate 5-semialdehyde + L-Glutamate (R02283, EC 2.6.1.11). Catalysed by acetylornithine/N-succinyldiaminopimelate aminotransferase: argD, argM.
(5) N-Acetylornithine => L-Ornithine. N-Acetylornithine + H2O <=> Acetate + L-Ornithine (R00669, EC 3.5.1.16). Catalysed by acetylornithine deacetylase: BPP3324. Alternatively: N-Acetylornithine + L-Glutamate <=> L-Ornithine + N-Acetyl-L-glutamate (R02282, EC 2.3.1.35). Catalysed by glutamate N-acetyltransferase / amino-acid N-acetyltransferase: argJ.

Glycolysis, core module involving three-carbon compounds (module M00002, complete in this genome)
(1) Glycerone phosphate <=> D-Glyceraldehyde 3-phosphate. D-Glyceraldehyde 3-phosphate <=> Glycerone phosphate (R01015, EC 5.3.1.1). Catalysed by triosephosphate isomerase (TIM): tpiA (BPP3426).
(2) D-Glyceraldehyde 3-phosphate <=> 3-Phospho-D-glyceroyl phosphate. D-Glyceraldehyde 3-phosphate + Orthophosphate + NAD+ <=> 3-Phospho-D-glyceroyl phosphate + NADH + H+ (R01061, EC 1.2.1.12). Catalysed by glyceraldehyde 3-phosphate dehydrogenase (phosphorylating): gap (BPP1165).
(3) 3-Phospho-D-glyceroyl phosphate <=> 3-Phospho-D-glycerate. ATP + 3-Phospho-D-glycerate <=> ADP + 3-Phospho-D-glyceroyl phosphate (R01512, EC 2.7.2.3). Catalysed by phosphoglycerate kinase: pgk (BPP1166).
(4) 3-Phospho-D-glycerate <=> 2-Phospho-D-glycerate. 2-Phospho-D-glycerate <=> 3-Phospho-D-glycerate (R01518, EC 5.4.2.11). Catalysed by 2,3-bisphosphoglycerate-dependent phosphoglycerate mutase: gpmA (BPP0295); 2,3-bisphosphoglycerate-dependent phosphoglycerate mutase: gpmB (BPP2056).
(5) 2-Phospho-D-glycerate <=> Phosphoenolpyruvate. 2-Phospho-D-glycerate <=> Phosphoenolpyruvate + H2O (R00658, EC 4.2.1.11). Catalysed by enolase 1/2/3: eno (BPP3252).
(6) Phosphoenolpyruvate => Pyruvate. ATP + Pyruvate <=> ADP + Phosphoenolpyruvate (R00200, EC 2.7.1.40). Catalysed by pyruvate kinase: pykA (BPP3663).

Threonine biosynthesis, aspartate => homoserine => threonine (module M00018, complete in this genome)
(1) L-Aspartate => 4-Phospho-L-aspartate. Reaction R00480 (ask), as in step 1 of module M00016.
(2) 4-Phospho-L-aspartate => L-Aspartate 4-semialdehyde. Reaction R02291 (asd), as in step 2 of module M00016.
(3) L-Aspartate 4-semialdehyde => L-Homoserine. L-Homoserine + NAD+ <=> L-Aspartate 4-semialdehyde + NADH + H+ (R01773, EC 1.1.1.3). Catalysed by homoserine dehydrogenase: BPP2479. Alternatively: L-Homoserine + NADP+ <=> L-Aspartate 4-semialdehyde + NADPH + H+ (R01775, EC 1.1.1.3). Catalysed by homoserine dehydrogenase: BPP2479.
(4) L-Homoserine => O-Phospho-L-homoserine. ATP + L-Homoserine <=> ADP + O-Phospho-L-homoserine (R01771, EC 2.7.1.39). Catalysed by homoserine kinase type II: thrB (BPP1914).
(5) O-Phospho-L-homoserine => L-Threonine. O-Phospho-L-homoserine + H2O <=> L-Threonine + Orthophosphate (R01466, EC 4.2.3.1). Catalysed by threonine synthase: thrC (BPP2480), BPP3291.

Pentose phosphate pathway, non-oxidative phase, fructose-6P => ribose-5P (module M00007, complete in this genome)
(1) D-Fructose 6-phosphate + D-Glyceraldehyde 3-phosphate <=> D-Erythrose 4-phosphate + D-Xylulose 5-phosphate (R01067, EC 2.2.1.1). Catalysed by transketolase: tktA (BPP1164).
(2) D-Erythrose 4-phosphate + D-Fructose 6-phosphate <=> Sedoheptulose 7-phosphate + D-Glyceraldehyde 3-phosphate. Sedoheptulose 7-phosphate + D-Glyceraldehyde 3-phosphate <=> D-Erythrose 4-phosphate + D-Fructose 6-phosphate (R08575, EC 2.2.1.2). Catalysed by transaldolase: talB (BPP1228).
(3) Sedoheptulose 7-phosphate + D-Glyceraldehyde 3-phosphate <=> D-Ribose 5-phosphate + D-Xylulose 5-phosphate (R01641, EC 2.2.1.1). Catalysed by transketolase: tktA.
(4) D-Xylulose 5-phosphate <=> D-Ribulose 5-phosphate. D-Ribulose 5-phosphate <=> D-Xylulose 5-phosphate (R01529, EC 5.1.3.1). Catalysed by ribulose-phosphate 3-epimerase: rpe (BPP4154).
(5) D-Ribulose 5-phosphate <=> D-Ribose 5-phosphate. D-Ribose 5-phosphate <=> D-Ribulose 5-phosphate (R01056, EC 5.3.1.6). Catalysed by ribose 5-phosphate isomerase A: rpiA (BPP1700).

Serine biosynthesis, glycerate-3P => serine (module M00020, complete in this genome)
(1) 3-Phospho-D-glycerate <=> 3-Phosphonooxypyruvate. 3-Phospho-D-glycerate + NAD+ <=> 3-Phosphonooxypyruvate + NADH + H+ (R01513, EC 1.1.1.95). Catalysed by D-3-phosphoglycerate dehydrogenase / 2-oxoglutarate reductase: BPP2132, serA (BPP4001).
(2) 3-Phosphonooxypyruvate <=> O-Phospho-L-serine. O-Phospho-L-serine + 2-Oxoglutarate <=> 3-Phosphonooxypyruvate + L-Glutamate (R04173, EC 2.6.1.52). Catalysed by phosphoserine aminotransferase: serC (BPP3133).
(3) O-Phospho-L-serine => L-Serine. O-Phospho-L-serine + H2O <=> L-Serine + Orthophosphate (R00582, EC 3.1.3.3). Catalysed by phosphoserine phosphatase: serB (BPP3368).

Phenylalanine biosynthesis, chorismate => phenylpyruvate => phenylalanine (module M00024, complete in this genome)
(1) Chorismate <=> Prephenate (R01715, EC 5.4.99.5). Catalysed by chorismate mutase / prephenate dehydratase: pheA (BPP3132).
(2) Prephenate => Phenylpyruvate. Prephenate <=> Phenylpyruvate + H2O + CO2 (R01373, EC 4.2.1.51). Catalysed by chorismate mutase / prephenate dehydratase: pheA.
(3) Phenylpyruvate => L-Phenylalanine. L-Phenylalanine + 2-Oxoglutarate <=> Phenylpyruvate + L-Glutamate (R00694, EC 2.6.1.1, 2.6.1.57, 2.6.1.9). Catalysed by aspartate aminotransferase: aatB (BPP0680), aspC (BPP1801), BPP3169; histidinol-phosphate aminotransferase: his1, hisC; aromatic-amino-acid transaminase: tyrB (BPP2024).

Tyrosine biosynthesis, chorismate => HPP => tyrosine (module M00025, complete in this genome)
(1) Chorismate => Prephenate. Reaction R01715 (pheA), as in step 1 of module M00024.
(2) Prephenate => 3-(4-Hydroxyphenyl)pyruvate. Prephenate + NAD+ <=> 3-(4-Hydroxyphenyl)pyruvate + CO2 + NADH + H+ (R01728, EC 1.3.1.12). Catalysed by prephenate dehydrogenase: tyrA (BPP3131).
(3) 3-(4-Hydroxyphenyl)pyruvate => L-Tyrosine. L-Tyrosine + 2-Oxoglutarate <=> 3-(4-Hydroxyphenyl)pyruvate + L-Glutamate (R00734, EC 2.6.1.1, 2.6.1.57, 2.6.1.9). Catalysed by aspartate aminotransferase: aatB, aspC, BPP3169; histidinol-phosphate aminotransferase: his1, hisC; aromatic-amino-acid transaminase: tyrB.

Citrate cycle, first carbon oxidation, oxaloacetate => 2-oxoglutarate (module M00010, complete in this genome)
(1) Oxaloacetate + Acetyl-CoA => Citrate. Citrate + CoA <=> Acetyl-CoA + H2O + Oxaloacetate (R00351, EC 2.3.3.1, 2.3.3.5). Catalysed by citrate synthase: gltA (BPP3225); 2-methylcitrate synthase: prpC (BPP3234).
(2) Citrate => Isocitrate. Citrate <=> cis-Aconitate + H2O (R01325, EC 4.2.1.3). Catalysed by aconitate hydratase 2 / 2-methylisocitrate dehydratase: acnB (BPP2400); aconitate hydratase A / 2-methylisocitrate dehydratase: acnA (BPP1126), acnA (BPP2394). Then: Isocitrate <=> cis-Aconitate + H2O (R01900, EC 4.2.1.3). Catalysed by aconitate hydratase 2 / 2-methylisocitrate dehydratase: acnB; aconitate hydratase A / 2-methylisocitrate dehydratase: acnA. Alternatively: Citrate <=> Isocitrate (R01324, EC 4.2.1.3). Catalysed by aconitate hydratase 2 / 2-methylisocitrate dehydratase: acnB; aconitate hydratase A / 2-methylisocitrate dehydratase: acnA.
(3) Isocitrate => 2-Oxoglutarate. Isocitrate + NADP+ <=> Oxalosuccinate + NADPH + H+ (R01899, EC 1.1.1.42). Catalysed by isocitrate dehydrogenase: icd (BPP3475). Then: Oxalosuccinate <=> 2-Oxoglutarate + CO2 (R00268, EC 1.1.1.42). Catalysed by isocitrate dehydrogenase: icd. Alternatively: Isocitrate + NADP+ <=> 2-Oxoglutarate + CO2 + NADPH + H+ (R00267, EC 1.1.1.42). Catalysed by isocitrate dehydrogenase: icd.

Proline biosynthesis, glutamate => proline (module M00015, complete in this genome)
(1) L-Glutamate => L-Glutamyl 5-phosphate. ATP + L-Glutamate <=> ADP + L-Glutamyl 5-phosphate (R00239, EC 2.7.2.11). Catalysed by glutamate 5-kinase: proB (BPP0308).
(2) L-Glutamyl 5-phosphate => L-Glutamate 5-semialdehyde. L-Glutamate 5-semialdehyde + Orthophosphate + NADP+ <=> L-Glutamyl 5-phosphate + NADPH + H+ (R03313, EC 1.2.1.41). Catalysed by glutamate-5-semialdehyde dehydrogenase: proA (BPP1728).
(3) L-Glutamate 5-semialdehyde => (S)-1-Pyrroline-5-carboxylate. L-Glutamate 5-semialdehyde <=> (S)-1-Pyrroline-5-carboxylate + H2O (R03314). Non-enzymatic.
(4) (S)-1-Pyrroline-5-carboxylate => L-Proline. L-Proline + NADP+ <=> (S)-1-Pyrroline-5-carboxylate + NADPH + H+ (R01251, EC 1.5.1.2). Catalysed by pyrroline-5-carboxylate reductase: proC (BPP1311), proC (BPP2943).

Arginine biosynthesis, ornithine => arginine (module M00844, complete in this genome)
(1) Carbamoyl phosphate + L-Ornithine => L-Citrulline. Carbamoyl phosphate + L-Ornithine <=> Orthophosphate + L-Citrulline (R01398, EC 2.1.3.3). Catalysed by ornithine carbamoyltransferase: argF (BPP2542).
(2) L-Citrulline + L-Aspartate => N-(L-Arginino)succinate. ATP + L-Citrulline + L-Aspartate <=> AMP + Diphosphate + N-(L-Arginino)succinate (R01954, EC 6.3.4.5). Catalysed by argininosuccinate synthase: argG (BPP2541).
(3) N-(L-Arginino)succinate => L-Arginine + Fumarate. N-(L-Arginino)succinate <=> Fumarate + L-Arginine (R01086, EC 4.3.2.1). Catalysed by argininosuccinate lyase: argH (BPP1433), argH (BPP3419).

Methionine biosynthesis, aspartate => homoserine => methionine (module M00017, partly present)
(1) L-Aspartate => 4-Phospho-L-aspartate. Reaction R00480 (ask), as in step 1 of module M00016.
(2) 4-Phospho-L-aspartate => L-Aspartate 4-semialdehyde. Reaction R02291 (asd), as in step 2 of module M00016.
(3) L-Aspartate 4-semialdehyde => L-Homoserine. Reaction R01773 (BPP2479), as in step 3 of module M00018. Alternatively: Reaction R01775 (BPP2479), as in step 3 of module M00018.
(4) L-Homoserine => O-Succinyl-L-homoserine. Succinyl-CoA + L-Homoserine <=> CoA + O-Succinyl-L-homoserine (R01777, EC 2.3.1.46). Catalysed by homoserine O-acetyltransferase/O-succinyltransferase: metX (BPP4083).
(5) O-Succinyl-L-homoserine => L-Cystathionine. Reaction R03260. No gene is listed for this step.
(6) From the product of step 3: L-Homoserine => O-Phospho-L-homoserine. Reaction R01771 (thrB), as in step 4 of module M00018.
(7) O-Phospho-L-homoserine => L-Cystathionine. Reaction R13363. No gene is listed for this step.
(8) L-Cystathionine => L-Homocysteine. L-Cystathionine + H2O <=> L-Homocysteine + Ammonia + Pyruvate (R01286, EC 4.4.1.13). Catalysed by cysteine-S-conjugate beta-lyase: metC (BPP0671), metC (BPP3415), metC (BPP4355).
(9) L-Homocysteine => L-Methionine. 5-Methyltetrahydrofolate + L-Homocysteine <=> Tetrahydrofolate + L-Methionine (R00946, EC 2.1.1.13). Catalysed by 5-methyltetrahydrofolate--homocysteine methyltransferase: metH (BPP3983). Alternatively: 5-Methyltetrahydropteroyltri-L-glutamate + L-Homocysteine <=> Tetrahydropteroyltri-L-glutamate + L-Methionine (R04405, EC 2.1.1.14). Catalysed by 5-methyltetrahydropteroyltriglutamate--homocysteine methyltransferase: metE (BPP2636).

Isoleucine biosynthesis, pyruvate => 2-oxobutanoate (module M00535, partly present)
(1) Pyruvate => (R)-2-Methylmalate. Reaction R07399. No gene is listed for this step.
(2) (R)-2-Methylmalate => 2-Methylmaleate. (R)-2-Methylmalate <=> 2-Methylmaleate + H2O (R03896, EC 4.2.1.35). Catalysed by 3-isopropylmalate/(R)-2-methylmalate dehydratase large subunit: BPP0560, leuC (BPP1942), BPP3650; 3-isopropylmalate/(R)-2-methylmalate dehydratase small subunit: BPP0559, leuD (BPP1943), leuD (BPP2684), BPP3651.
(3) 2-Methylmaleate => D-erythro-3-Methylmalate. 2-Methylmaleate + H2O <=> D-erythro-3-Methylmalate (R03898, EC 4.2.1.35). Catalysed by 3-isopropylmalate/(R)-2-methylmalate dehydratase large subunit: BPP0560, leuC, BPP3650; 3-isopropylmalate/(R)-2-methylmalate dehydratase small subunit: BPP0559, leuD, BPP3651.
(4) D-erythro-3-Methylmalate => 2-Oxobutanoate. 2-Oxobutanoate + CO2 + NADH + H+ <=> D-erythro-3-Methylmalate + NAD+ (R00994, EC 1.1.1.85). Catalysed by 3-isopropylmalate dehydrogenase: leuB (BPP1944).

Further reactions
* N-Acetyl-L-citrulline => L-Citrulline. N-Acetyl-L-citrulline + H2O <=> Acetate + L-Citrulline (R09107, EC 3.5.1.16). Catalysed by acetylornithine deacetylase: BPP3324.
* L-Threonine => 2-Oxobutanoate. L-Threonine <=> 2-Oxobutanoate + Ammonia (R00996, EC 4.3.1.19). Catalysed by threonine dehydratase: ilvA (BPP1052), BPP1097, tdcB (BPP3429), ilvA (BPP4016).
* L-Methionine => S-Adenosyl-L-methionine. Orthophosphate + Diphosphate + S-Adenosyl-L-methionine <=> ATP + L-Methionine + H2O (R00177, EC 2.5.1.6). Catalysed by S-adenosylmethionine synthetase: metK (BPP0192).
* S-Adenosyl-L-homocysteine => S-Ribosyl-L-homocysteine. S-Adenosyl-L-homocysteine + H2O <=> S-Ribosyl-L-homocysteine + Adenine (R00194, EC 3.2.2.9). Catalysed by adenosylhomocysteine nucleosidase: BPP0208.
* L-Arginine => L-Ornithine + Urea. L-Arginine + H2O <=> L-Ornithine + Urea (R00551, EC 3.5.3.1). Catalysed by arginase: BPP0749.
* D-Fructose 1,6-bisphosphate <=> D-Glyceraldehyde 3-phosphate. D-Fructose 1,6-bisphosphate <=> Glycerone phosphate + D-Glyceraldehyde 3-phosphate (R01068, EC 4.1.2.13). Catalysed by fructose-bisphosphate aldolase, class II: fba (BPP1192).
* Prephenate => L-Arogenate. Oxaloacetate + L-Arogenate <=> L-Aspartate + Prephenate (R01731, EC 2.6.1.57). Catalysed by aromatic-amino-acid transaminase: tyrB.
* L-Arogenate => L-Phenylalanine. L-Arogenate <=> L-Phenylalanine + H2O + CO2 (R00691, EC 4.2.1.51). Catalysed by chorismate mutase / prephenate dehydratase: pheA.
* L-Serine => O-Acetyl-L-serine. L-Serine + Acetyl-CoA <=> O-Acetyl-L-serine + CoA (R00586, EC 2.3.1.30). Catalysed by serine O-acetyltransferase: srpH (BPP2351).
* D-Ribose 5-phosphate => 5-Phospho-alpha-D-ribose 1-diphosphate. ATP + D-Ribose 5-phosphate <=> AMP + 5-Phospho-alpha-D-ribose 1-diphosphate (R01049, EC 2.7.6.1). Catalysed by ribose-phosphate pyrophosphokinase: prsA (BPP0817).
* L-Aspartate 4-semialdehyde => L-2,4-Diaminobutanoate. L-Glutamate + L-Aspartate 4-semialdehyde <=> 2-Oxoglutarate + L-2,4-Diaminobutanoate (R06977, EC 2.6.1.76). Catalysed by diaminobutyrate-2-oxoglutarate transaminase: ectB (BPP1889).
* Pyruvate => Oxaloacetate. ATP + Pyruvate + HCO3- <=> ADP + Orthophosphate + Oxaloacetate (R00344, EC 6.4.1.1). Catalysed by pyruvate carboxylase: BPP0604.
* 3-Methyl-2-oxobutanoic acid => alpha-Isopropylmalate. alpha-Isopropylmalate + CoA <=> Acetyl-CoA + 3-Methyl-2-oxobutanoic acid + H2O (R01213, EC 2.3.3.13). Catalysed by 2-isopropylmalate synthase: leuA (BPP0427), leuA (BPP4338).
* alpha-Isopropylmalate => (2R,3S)-3-Isopropylmalate. (2R,3S)-3-Isopropylmalate <=> alpha-Isopropylmalate (R10170, EC 4.2.1.33). Catalysed by 3-isopropylmalate/(R)-2-methylmalate dehydratase large subunit: BPP0560, leuC, BPP3650; 3-isopropylmalate/(R)-2-methylmalate dehydratase small subunit: BPP0559, leuD, BPP3651.
* (2R,3S)-3-Isopropylmalate => 4-Methyl-2-oxopentanoate. (2R,3S)-3-Isopropylmalate + NAD+ <=> 4-Methyl-2-oxopentanoate + CO2 + NADH + H+ (R10052, EC 1.1.1.85). Catalysed by 3-isopropylmalate dehydrogenase: leuB.
* L-Aspartate <=> Oxaloacetate. L-Aspartate + 2-Oxoglutarate <=> Oxaloacetate + L-Glutamate (R00355, EC 2.6.1.1). Catalysed by aspartate aminotransferase: aatB, aspC, BPP3169.
* L-Aspartate => L-Asparagine. ATP + L-Aspartate + L-Glutamine + H2O <=> AMP + Diphosphate + L-Asparagine + L-Glutamate (R00578, EC 6.3.5.4). Catalysed by asparagine synthase (glutamine-hydrolysing): BPP0123, wbmI (BPP0136), wbmC (BPP0142), BPP0795.
* L-Glutamate => L-Glutamine. ATP + L-Glutamate + Ammonia <=> ADP + Orthophosphate + L-Glutamine (R00253, EC 6.3.1.2). Catalysed by glutamine synthetase: glnA (BPP2988).
* L-Glutamine => L-Glutamate. 2 L-Glutamate + NADP+ <=> L-Glutamine + 2-Oxoglutarate + NADPH + H+ (R00114, EC 1.4.1.13). Catalysed by glutamate synthase (NADPH) large chain: gltB (BPP4253); glutamate synthase (NADPH) small chain: BPP4254.
* L-Threonine <=> Glycine. L-Threonine <=> Glycine + Acetaldehyde (R00751, EC 4.1.2.48). Catalysed by threonine aldolase: ltaE (BPP3272).
* Glycine <=> L-Serine. 5,10-Methylenetetrahydrofolate + Glycine + H2O <=> Tetrahydrofolate + L-Serine (R00945, EC 2.1.2.1). Catalysed by glycine hydroxymethyltransferase: glyA (BPP0701), glyA (BPP3875).
* L-Serine => Pyruvate. L-Serine <=> Pyruvate + Ammonia (R00220, EC 4.3.1.17, 4.3.1.19). Catalysed by L-serine dehydratase: sdaA (BPP1873); threonine dehydratase: ilvA, BPP1097, tdcB.
* (S)-1-Pyrroline-5-carboxylate => L-Proline. L-Proline + NAD+ <=> (S)-1-Pyrroline-5-carboxylate + NADH + H+ (R01248, EC 1.5.1.2). Catalysed by pyrroline-5-carboxylate reductase: proC.
* O-Acetyl-L-serine => S-Sulfo-L-cysteine. O-Acetyl-L-serine + Thiosulfate <=> S-Sulfo-L-cysteine + Acetate (R03132, EC 2.5.1.144). Catalysed by S-sulfo-L-cysteine synthase (O-acetyl-L-serine-dependent): cysM (BPP3120).
* L-Histidinol => L-Histidine. L-Histidinol + 2 NAD+ + H2O <=> L-Histidine + 2 NADH + 2 H+ (R01158, EC 1.1.1.23). Catalysed by histidinol dehydrogenase: hisD.
* L-Leucine <=> 4-Methyl-2-oxopentanoate. L-Leucine + 2-Oxoglutarate <=> 4-Methyl-2-oxopentanoate + L-Glutamate (R01090, EC 2.6.1.42). Catalysed by branched-chain amino acid aminotransferase: BPP3341, ilvE.

Modules complete in this genome
* Valine/isoleucine biosynthesis, pyruvate => valine / 2-oxobutanoate => isoleucine (M00019)
* Serine biosynthesis, glycerate-3P => serine (M00020)
* Shikimate pathway, phosphoenolpyruvate + erythrose-4P => chorismate (M00022)
* Tryptophan biosynthesis, chorismate => tryptophan (M00023)
* Phenylalanine biosynthesis, chorismate => phenylpyruvate => phenylalanine (M00024)
* Tyrosine biosynthesis, chorismate => HPP => tyrosine (M00025)
* Histidine biosynthesis, PRPP => histidine (M00026)
* Ornithine biosynthesis, glutamate => ornithine (M00028)
* Ectoine biosynthesis, aspartate => ectoine (M00033)
* Citrate cycle, first carbon oxidation, oxaloacetate => 2-oxoglutarate (M00010)
* Glycolysis, core module involving three-carbon compounds (M00002)
* PRPP biosynthesis, ribose-5P => PRPP (M00005)
* Pentose phosphate pathway, non-oxidative phase, fructose-6P => ribose-5P (M00007)
* Proline biosynthesis, glutamate => proline (M00015)
* Lysine biosynthesis, succinyl-DAP pathway, aspartate => lysine (M00016)
* Threonine biosynthesis, aspartate => homoserine => threonine (M00018)
* Isoleucine biosynthesis, threonine => 2-oxobutanoate => isoleucine (M00570)
* Leucine biosynthesis, 2-oxoisovalerate => 2-oxoisocaproate (M00432)
* Arginine biosynthesis, ornithine => arginine (M00844)
